One subsystem of AGORA2 Acinetobacter baumannii AB TG2022, a genome-scale metabolic model of Acinetobacter baumannii AB TG2022, version 2.01: 182 reactions and 24 genes (part 1 of 2).

reaction | equation | compartment | EC | gene rule | PMID
14-methyl-hexa-decanoyl-ACP[acyl-carrier-protein] transferase | 14-methyl-hexa-decanoyl-ACP + Coenzyme A <=> acyl carrier protein + fa12coa,Anteiso-C17:0 CoA Anteisoheptadecanoyl-CoA | cytosol | 2.3.1.180 | B772_RS0115200 or B772_RS0110380 | -
2-methylbutanoyl-CoA[acyl-carrier-protein] transferase | 2-methylbutanoyl-CoA(4-) + acyl carrier protein <=> 2-methylbutanoyl-ACP,2-methylbutyryl-ACP + Coenzyme A | cytosol | 2.3.1.180 | B772_RS0110380 or B772_RS0115200 | -
12-methyl-tetra-decanoyl-ACP[acyl-carrier-protein] transferase | 12-methyl-tetra-decanoyl-ACP + Coenzyme A <=> acyl carrier protein + fa4coa,Anteiso-C15:0 CoA Anteisopentadecanoyl-CoA | cytosol | 2.3.1.180 | B772_RS0110380 or B772_RS0115200 | -
2-methylpropionyl-CoA[acyl-carrier-protein] transferase | acyl carrier protein + isobutyryl-CoA(4-) <=> 2-methylpropionyl-ACP,isobutyryl-ACP + Coenzyme A | cytosol | 2.3.1.180 | B772_RS0115200 or B772_RS0110380 | -
14-methyl-pentadecanoyl-ACP[acyl-carrier-protein] transferase | 14-methyl-pentadecanoyl-ACP + Coenzyme A <=> acyl carrier protein + fa6coa,Iso-C16:0 CoA Isohexadecanoyl-CoA | cytosol | 2.3.1.180 | B772_RS0115200 or B772_RS0110380 | -
15-methyl-hexa-decanoyl-ACP[acyl-carrier-protein] transferase | 15-methyl-hexa-decanoyl-ACP + Coenzyme A <=> acyl carrier protein + fa11coa, Iso-C17:0 CoA Isoheptadecanoyl-CoA | cytosol | 2.3.1.180 | B772_RS0115200 or B772_RS0110380 | -
13-methyl-tetra-decanoyl-ACP[acyl-carrier-protein] transferase | 13-methyl-tetra-decanoyl-ACP + Coenzyme A <=> acyl carrier protein + fa3coa,Iso-C15:0 CoA Isopentadecanoyl-CoA | cytosol | 2.3.1.180 | B772_RS0110380 or B772_RS0115200 | -
12-methyl-tridecanoyl-ACP[acyl-carrier-protein] transferase | 12-methyl-tridecanoyl-ACP + Coenzyme A <=> acyl carrier protein + fa1coa,Iso-C14:0 CoA Isotetradecanoyl-CoA | cytosol | 2.3.1.180 | B772_RS0110380 or B772_RS0115200 | -
3-methylbutanoyl-CoA[acyl-carrier-protein] transferase | acyl carrier protein + Isovaleryl-CoA <=> 3-methylbutanoyl-ACP,isovaleryl-ACP + Coenzyme A | cytosol | 2.3.1.180 | B772_RS0110380 or B772_RS0115200 | -
hexadecanoyl-ACP[acyl-carrier-protein] transferase | Coenzyme A + Palmitoyl-ACP (n-C16:0ACP) <=> acyl carrier protein + Palmitoyl-CoA (n-C16:0CoA) | cytosol | 2.3.1.180 | B772_RS0115200 or B772_RS0110380 | -
stearyl-ACP[acyl-carrier-protein] transferase | Coenzyme A + Octadecanoyl-ACP (n-C18:0ACP) <=> acyl carrier protein + Stearoyl-CoA (n-C18:0CoA) | cytosol | 2.3.1.180 | B772_RS0115200 or B772_RS0110380 | -
tetradecanoyl-ACP[acyl-carrier-protein] transferase | Coenzyme A + Myristoyl-ACP (n-C14:0ACP) <=> acyl carrier protein + Tetradecanoyl-CoA (n-C14:0CoA) | cytosol | 2.3.1.180 | B772_RS0110380 or B772_RS0115200 | -
myristoyl-1-acylglycerol-3-phosphate O-acyltransferase | 1-tetradecanoyl-sn-glycerol 3-phosphate + Tetradecanoyl-CoA (n-C14:0CoA) => Coenzyme A + 1,2-ditetradecanoyl-sn-glycerol 3-phosphate | cytosol | 2.3.1.51 | B772_RS0105605 or B772_RS0119025 | -
CDP-diacylglycerol synthetase (n-C14:0) | CTP + proton + 1,2-ditetradecanoyl-sn-glycerol 3-phosphate => CDP-1,2-ditetradecanoylglycerol + Diphosphate | cytosol | 2.7.7.41 | B772_RS0114180 | -
Phosphatidylglycerol synthase (n-C14:0) | CDP-1,2-ditetradecanoylglycerol + Glycerol 3-phosphate => CMP + proton + Phosphatidylglycerophosphate (ditetradecanoyl, n-C14:0) | cytosol | 2.7.8.5 | B772_RS0111905 | -
phosphatidylglycerol phosphate phosphatase (n-C14:0) | Water + Phosphatidylglycerophosphate (ditetradecanoyl, n-C14:0) => Phosphatidylglycerol (ditetradecanoyl, n-C14:0) + hydrogenphosphate | cytosol | 3.1.3.27 | B772_RS0109350 | -
myristoyl-cardiolipin synthase | 2 Phosphatidylglycerol (ditetradecanoyl, n-C14:0) <=> cardiolipin (tetratetradecanoyl, n-C14:0) + Glycerol | cytosol | 2.7.8.- | B772_RS0103525 or B772_RS0119030 | -
palmitoyl-cardiolipin synthase | 2 Phosphatidylglycerol (dihexadecanoyl, n-C16:0) <=> cardiolipin (tetrahexadecanoyl, n-C16:0) + Glycerol | cytosol | 2.7.8.- | B772_RS0119030 or B772_RS0103525 | -
stearoyl-cardiolipin synthase | 2 Phosphatidylglycerol (dioctadecanoyl, n-C18:0) <=> cardiolipin (tetraoctadecanoyl, n-C18:0) + Glycerol | cytosol | 2.7.8.- | B772_RS0119030 or B772_RS0103525 | -
anteisopentadecanoyl-cardiolipin synthase | 2 Phosphatidylglycerol (12-methyl-tetradecanoyl, anteiso-C15) <=> cardiolipin (12-methyl-tetradecanoyl, anteiso-C15) + Glycerol | cytosol | 2.7.8.- | B772_RS0103525 or B772_RS0119030 | -
anteisoheptadecanoyl-cardiolipin synthase | 2 Phosphatidylglycerol (14-methyl-hexadecanoyl, anteiso-C17) <=> cardiolipin (14-methyl-hexadecanoyl, anteiso-C17) + Glycerol | cytosol | 2.7.8.- | B772_RS0119030 or B772_RS0103525 | -
isotetradecanoyl-cardiolipin synthase | 2 Phosphatidylglycerol (12-methyltridecanoyl, iso-C14) <=> cardiolipin (12-methyl-tridecanoyl, iso-C14) + Glycerol | cytosol | 2.7.8.- | B772_RS0103525 or B772_RS0119030 | -
isopentadecanoyl-cardiolipin synthase | 2 Phosphatidylglycerol (13-methyltetradecanoyl, iso-C15) <=> cardiolipin (13-methyl-tetradecanoyl, iso-C15) + Glycerol | cytosol | 2.7.8.- | B772_RS0103525 or B772_RS0119030 | -
isohexadecanoyl-cardiolipin synthase | 2 Phosphatidylglycerol (14-methylpentadecanoyl, iso-C16) <=> cardiolipin (14-methyl-pentadecanoyl, iso-C16) + Glycerol | cytosol | 2.7.8.- | B772_RS0119030 or B772_RS0103525 | -
isoheptadecanoyl-cardiolipin synthase | 2 Phosphatidylglycerol (15-methyl-hexadecanoyl, iso-C17) <=> cardiolipin (15-methyl-hexadecanoyl, iso-C17) + Glycerol | cytosol | 2.7.8.- | B772_RS0103525 or B772_RS0119030 | -
Glycerol Kinase | ATP + Glycerol => ADP + Glycerol 3-phosphate + proton | cytosol | 2.7.1.30 | B772_RS0109930 | -
glycerol-3-phosphate acyltransferase (C12:0) | Dodecanoyl-ACP (n-C12:0ACP) + Glycerol 3-phosphate => 1-acyl-sn-glycerol 3-phosphate(2-) + acyl carrier protein | cytosol | 2.3.1.15 | B772_RS0108665 | -
1-tetradecanoyl-sn-glycerol 3-phosphate O-acyltransferase (n-C12:0) | 1-acyl-sn-glycerol 3-phosphate(2-) + Dodecanoyl-ACP (n-C12:0ACP) => acyl carrier protein + 1,2-didodecanoyl-sn-glycerol 3-phosphate | cytosol | 2.3.1.51 | B772_RS0119025 or B772_RS0105605 | -
CDP-diacylglycerol synthetase (n-C12:0) | CTP + proton + 1,2-didodecanoyl-sn-glycerol 3-phosphate => CDP-1,2-didodecanoylglycerol + Diphosphate | cytosol | 2.7.7.41 | B772_RS0114180 | -
Phosphatidylglycerol synthase (n-C12:0) | CDP-1,2-didodecanoylglycerol + Glycerol 3-phosphate => CMP + proton + Phosphatidylglycerophosphate (didodecanoyl, n-C12:0) | cytosol | 2.7.8.5 | B772_RS0111905 | -
phosphatidylglycerol phosphate phosphatase (n-C14:0) | Water + Phosphatidylglycerophosphate (didodecanoyl, n-C12:0) => Phosphatidylglycerol (didodecanoyl, n-C12:0) + hydrogenphosphate | cytosol | 3.1.3.27 | B772_RS0109350 | -
Phosphatidylserine syntase (n-C12:0) | CDP-1,2-didodecanoylglycerol + L-serine => CMP + proton + phosphatidylserine (didodecanoyl, n-C12:0) | cytosol | 2.7.8.8 | B772_RS0106690 | -
Phosphatidylserine decarboxylase (n-C12:0) | proton + phosphatidylserine (didodecanoyl, n-C12:0) => Carbon dioxide + phosphatidylethanolamine (didodecanoyl, n-C12:0) | cytosol | 4.1.1.65 | B772_RS0109280 | -
Lysophospholipase L1 (2-acylglycerophosphotidate, n-C12:0) | 1-acyl-sn-glycerol 3-phosphate(2-) + Water => laurate + Glycerol 3-phosphate + proton | cytosol | 3.1.1.5 | B772_RS0119200 or B772_RS0114295 or B772_RS0105925 or B772_RS0111210 | -
glycerol-3-phosphate acyltransferase (C14:0) | Glycerol 3-phosphate + Myristoyl-ACP (n-C14:0ACP) => 1-tetradecanoyl-sn-glycerol 3-phosphate + acyl carrier protein | cytosol | 2.3.1.15 | B772_RS0108665 | -
1-tetradecanoyl-sn-glycerol 3-phosphate O-acyltransferase (n-C14:0) | 1-tetradecanoyl-sn-glycerol 3-phosphate + Myristoyl-ACP (n-C14:0ACP) => acyl carrier protein + 1,2-ditetradecanoyl-sn-glycerol 3-phosphate | cytosol | 2.3.1.51 | B772_RS0105605 or B772_RS0119025 | -
Lysophospholipase L1 (2-acylglycerophosphotidate, n-C14:0) | 1-tetradecanoyl-sn-glycerol 3-phosphate + Water => Glycerol 3-phosphate + proton + tetradecanoate (n-C14:0) | cytosol | 3.1.1.5 | B772_RS0119200 or B772_RS0111210 or B772_RS0114295 or B772_RS0105925 | -
glycerol-3-phosphate acyltransferase (C14:1) | Glycerol 3-phosphate + cis-tetradec-7-enoyl-[acyl-carrier protein] (n-C14:1) => 1-tetradec-7-enoyl-sn-glycerol 3-phosphate + acyl carrier protein | cytosol | 2.3.1.15 | B772_RS0108665 | -
1-tetradec-7-enoyl-sn-glycerol 3-phosphate O-acyltransferase (n-C14:1) | 1-tetradec-7-enoyl-sn-glycerol 3-phosphate + cis-tetradec-7-enoyl-[acyl-carrier protein] (n-C14:1) => acyl carrier protein + 1,2-ditetradec-7-enoyl-sn-glycerol 3-phosphate | cytosol | 2.3.1.51 | B772_RS0105605 or B772_RS0119025 | -
CDP-diacylglycerol synthetase (n-C14:1) | CTP + proton + 1,2-ditetradec-7-enoyl-sn-glycerol 3-phosphate => CDP-1,2-ditetradec-7-enoylglycerol + Diphosphate | cytosol | 2.7.7.41 | B772_RS0114180 | -
Phosphatidylglycerol synthase (n-C14:1) | CDP-1,2-ditetradec-7-enoylglycerol + Glycerol 3-phosphate => CMP + proton + Phosphatidylglycerophosphate (ditetradec-7-enoyl, n-C14:1) | cytosol | 2.7.8.5 | B772_RS0111905 | -
phosphatidylglycerol phosphate phosphatase (n-C14:1) | Water + Phosphatidylglycerophosphate (ditetradec-7-enoyl, n-C14:1) => Phosphatidylglycerol (ditetradec-7-enoyl, n-C14:1) + hydrogenphosphate | cytosol | 3.1.3.27 | B772_RS0109350 | -
Phosphatidylserine syntase (n-C14:1) | CDP-1,2-ditetradec-7-enoylglycerol + L-serine => CMP + proton + phosphatidylserine (ditetradec-7-enoyl, n-C14:1) | cytosol | 2.7.8.8 | B772_RS0106690 | -
Phosphatidylserine decarboxylase (n-C14:1) | proton + phosphatidylserine (ditetradec-7-enoyl, n-C14:1) => Carbon dioxide + phosphatidylethanolamine (ditetradec-7-enoyl, n-C14:1) | cytosol | 4.1.1.65 | B772_RS0109280 | -
Lysophospholipase L1 (2-acylglycerophosphotidate, n-C14:1) | 1-tetradec-7-enoyl-sn-glycerol 3-phosphate + Water => Glycerol 3-phosphate + proton + tetradecenoate (n-C14:1) | cytosol | 3.1.1.5 | B772_RS0114295 or B772_RS0105925 or B772_RS0111210 or B772_RS0119200 | -
glycerol-3-phosphate acyltransferase (C16:0) | Glycerol 3-phosphate + Palmitoyl-ACP (n-C16:0ACP) => 1-hexadecanoyl-sn-glycerol 3-phosphate + acyl carrier protein | cytosol | 2.3.1.15 | B772_RS0108665 | -
palmitoyl-1-acylglycerol-3-phosphate O-acyltransferase | 1-hexadecanoyl-sn-glycerol 3-phosphate + Palmitoyl-CoA (n-C16:0CoA) => Coenzyme A + 1,2-dihexadecanoyl-sn-glycerol 3-phosphate | cytosol | 2.3.1.51 | B772_RS0105605 or B772_RS0119025 | -
CDP-diacylglycerol synthetase (n-C16:0) | CTP + proton + 1,2-dihexadecanoyl-sn-glycerol 3-phosphate => CDP-1,2-dihexadecanoylglycerol + Diphosphate | cytosol | 2.7.7.41 | B772_RS0114180 | -
Phosphatidylglycerol synthase (n-C16:0) | CDP-1,2-dihexadecanoylglycerol + Glycerol 3-phosphate => CMP + proton + Phosphatidylglycerophosphate (dihexadecanoyl, n-C16:0) | cytosol | 2.7.8.5 | B772_RS0111905 | -
phosphatidylglycerol phosphate phosphatase (n-C16:0) | Water + Phosphatidylglycerophosphate (dihexadecanoyl, n-C16:0) => Phosphatidylglycerol (dihexadecanoyl, n-C16:0) + hydrogenphosphate | cytosol | 3.1.3.27 | B772_RS0109350 | -
Phosphatidylserine syntase (n-C16:0) | CDP-1,2-dihexadecanoylglycerol + L-serine => CMP + proton + phosphatidylserine (dihexadecanoyl, n-C16:0) | cytosol | 2.7.8.8 | B772_RS0106690 | -
Phosphatidylserine decarboxylase (n-C16:0) | proton + phosphatidylserine (dihexadecanoyl, n-C16:0) => Carbon dioxide + phosphatidylethanolamine (dihexadecanoyl, n-C16:0) | cytosol | 4.1.1.65 | B772_RS0109280 | -
1-hexadecanoyl-sn-glycerol 3-phosphate O-acyltransferase (n-C16:0) | 1-hexadecanoyl-sn-glycerol 3-phosphate + Palmitoyl-ACP (n-C16:0ACP) => acyl carrier protein + 1,2-dihexadecanoyl-sn-glycerol 3-phosphate | cytosol | 2.3.1.51 | B772_RS0105605 or B772_RS0119025 | -
Lysophospholipase L1 (2-acylglycerophosphotidate, n-C16:0) | 1-hexadecanoyl-sn-glycerol 3-phosphate + Water => Glycerol 3-phosphate + proton + Hexadecanoate (n-C16:0) | cytosol | 3.1.1.5 | B772_RS0111210 or B772_RS0114295 or B772_RS0105925 or B772_RS0119200 | -
glycerol-3-phosphate acyltransferase (C16:1) | Glycerol 3-phosphate + cis-hexadec-9-enoyl-[acyl-carrier protein] (n-C16:1) => 1-hexadec-9-enoyl-sn-glycerol 3-phosphate + acyl carrier protein | cytosol | 2.3.1.15 | B772_RS0108665 | -
1-hexadec-7-enoyl-sn-glycerol 3-phosphate O-acyltransferase (n-C16:1) | 1-hexadec-9-enoyl-sn-glycerol 3-phosphate + cis-hexadec-9-enoyl-[acyl-carrier protein] (n-C16:1) => acyl carrier protein + 1,2-dihexadec-9-enoyl-sn-glycerol 3-phosphate | cytosol | 2.3.1.51 | B772_RS0105605 or B772_RS0119025 | -
CDP-diacylglycerol synthetase (n-C16:1) | CTP + proton + 1,2-dihexadec-9-enoyl-sn-glycerol 3-phosphate => CDP-1,2-dihexadec-9-enoylglycerol + Diphosphate | cytosol | 2.7.7.41 | B772_RS0114180 | -
Phosphatidylglycerol synthase (n-C16:1) | CDP-1,2-dihexadec-9-enoylglycerol + Glycerol 3-phosphate => CMP + proton + Phosphatidylglycerophosphate (dihexadec-9-enoyl, n-C16:1) | cytosol | 2.7.8.5 | B772_RS0111905 | -
phosphatidylglycerol phosphate phosphatase (n-C16:1) | Water + Phosphatidylglycerophosphate (dihexadec-9-enoyl, n-C16:1) => Phosphatidylglycerol (dihexadec-9-enoyl, n-C16:1) + hydrogenphosphate | cytosol | 3.1.3.27 | B772_RS0109350 | -
Phosphatidylserine syntase (n-C16:1) | CDP-1,2-dihexadec-9-enoylglycerol + L-serine => CMP + proton + phosphatidylserine (dihexadec-9-enoyl, n-C16:1) | cytosol | 2.7.8.8 | B772_RS0106690 | -
Phosphatidylserine decarboxylase (n-C16:1) | proton + phosphatidylserine (dihexadec-9-enoyl, n-C16:1) => Carbon dioxide + phosphatidylethanolamine (dihexadec-9enoyl, n-C16:1) | cytosol | 4.1.1.65 | B772_RS0109280 | -
Lysophospholipase L1 (2-acylglycerophosphotidate, n-C16:1) | 1-hexadec-9-enoyl-sn-glycerol 3-phosphate + Water => Glycerol 3-phosphate + proton + Hexadecenoate (n-C16:1) | cytosol | 3.1.1.5 | B772_RS0105925 or B772_RS0114295 or B772_RS0111210 or B772_RS0119200 | -
glycerol-3-phosphate acyltransferase (C18:0) | Glycerol 3-phosphate + Octadecanoyl-ACP (n-C18:0ACP) => 1-octadecanoyl-sn-glycerol 3-phosphate + acyl carrier protein | cytosol | 2.3.1.15 | B772_RS0108665 | -
stearoyl-1-acylglycerol-3-phosphate O-acyltransferase | 1-octadecanoyl-sn-glycerol 3-phosphate + Stearoyl-CoA (n-C18:0CoA) => Coenzyme A + 1,2-dioctadecanoyl-sn-glycerol 3-phosphate | cytosol | 2.3.1.51 | B772_RS0105605 or B772_RS0119025 | -
CDP-diacylglycerol synthetase (n-C18:0) | CTP + proton + 1,2-dioctadecanoyl-sn-glycerol 3-phosphate => CDP-1,2-dioctadecanoylglycerol + Diphosphate | cytosol | 2.7.7.41 | B772_RS0114180 | -
Phosphatidylglycerol synthase (n-C18:0) | CDP-1,2-dioctadecanoylglycerol + Glycerol 3-phosphate => CMP + proton + Phosphatidylglycerophosphate (dioctadecanoyl, n-C18:0) | cytosol | 2.7.8.5 | B772_RS0111905 | -
phosphatidylglycerol phosphate phosphatase (n-C18:0) | Water + Phosphatidylglycerophosphate (dioctadecanoyl, n-C18:0) => Phosphatidylglycerol (dioctadecanoyl, n-C18:0) + hydrogenphosphate | cytosol | 3.1.3.27 | B772_RS0109350 | -
Phosphatidylserine syntase (n-C18:0) | CDP-1,2-dioctadecanoylglycerol + L-serine => CMP + proton + phosphatidylserine (dioctadecanoyl, n-C18:0) | cytosol | 2.7.8.8 | B772_RS0106690 | -
Phosphatidylserine decarboxylase (n-C18:0) | proton + phosphatidylserine (dioctadecanoyl, n-C18:0) => Carbon dioxide + phosphatidylethanolamine (dioctadecanoyl, n-C18:0) | cytosol | 4.1.1.65 | B772_RS0109280 | -
1-octadecanoyl-sn-glycerol 3-phosphate O-acyltransferase (n-C18:0) | 1-octadecanoyl-sn-glycerol 3-phosphate + Octadecanoyl-ACP (n-C18:0ACP) => acyl carrier protein + 1,2-dioctadecanoyl-sn-glycerol 3-phosphate | cytosol | 2.3.1.51 | B772_RS0119025 or B772_RS0105605 | -
Lysophospholipase L1 (2-acylglycerophosphotidate, n-C18:0) | 1-octadecanoyl-sn-glycerol 3-phosphate + Water => Glycerol 3-phosphate + proton + octadecanoate (n-C18:0) | cytosol | 3.1.1.5 | B772_RS0119200 or B772_RS0114295 or B772_RS0105925 or B772_RS0111210 | -
glycerol-3-phosphate acyltransferase (C18:1) | Glycerol 3-phosphate + cis-octadec-11-enoyl-[acyl-carrier protein] (n-C18:1) => 1-octadec-11-enoyl-sn-glycerol 3-phosphate + acyl carrier protein | cytosol | 2.3.1.15 | B772_RS0108665 | -
1-octadec-7-enoyl-sn-glycerol 3-phosphate O-acyltransferase (n-C18:1) | 1-octadec-11-enoyl-sn-glycerol 3-phosphate + cis-octadec-11-enoyl-[acyl-carrier protein] (n-C18:1) => acyl carrier protein + 1,2-dioctadec-11-enoyl-sn-glycerol 3-phosphate | cytosol | 2.3.1.51 | B772_RS0105605 or B772_RS0119025 | -
CDP-diacylglycerol synthetase (n-C18:1) | CTP + proton + 1,2-dioctadec-11-enoyl-sn-glycerol 3-phosphate => CDP-1,2-dioctadec-11-enoylglycerol + Diphosphate | cytosol | 2.7.7.41 | B772_RS0114180 | -
Phosphatidylglycerol synthase (n-C18:1) | CDP-1,2-dioctadec-11-enoylglycerol + Glycerol 3-phosphate => CMP + proton + Phosphatidylglycerophosphate (dioctadec-11-enoyl, n-C18:1) | cytosol | 2.7.8.5 | B772_RS0111905 | -
phosphatidylglycerol phosphate phosphatase (n-C18:1) | Water + Phosphatidylglycerophosphate (dioctadec-11-enoyl, n-C18:1) => Phosphatidylglycerol (dioctadec-11-enoyl, n-C18:1) + hydrogenphosphate | cytosol | 3.1.3.27 | B772_RS0109350 | -
Phosphatidylserine syntase (n-C18:1) | CDP-1,2-dioctadec-11-enoylglycerol + L-serine => CMP + proton + phosphatidylserine (dioctadec-11-enoyl, n-C18:1) | cytosol | 2.7.8.8 | B772_RS0106690 | -
Phosphatidylserine decarboxylase (n-C18:1) | proton + phosphatidylserine (dioctadec-11-enoyl, n-C18:1) => Carbon dioxide + phosphatidylethanolamine (dioctadec-11-enoyl, n-C18:1) | cytosol | 4.1.1.65 | B772_RS0109280 | -
Lysophospholipase L1 (2-acylglycerophosphotidate, n-C18:1) | 1-octadec-11-enoyl-sn-glycerol 3-phosphate + Water => Glycerol 3-phosphate + proton + octadecenoate (n-C18:1) | cytosol | 3.1.1.5 | B772_RS0119200 or B772_RS0114295 or B772_RS0105925 or B772_RS0111210 | -
anteisopentadecanoyl-glycerol-3-phosphate O-acyltransferase | fa4coa,Anteiso-C15:0 CoA Anteisopentadecanoyl-CoA + Glycerol 3-phosphate + proton => 1-anteisopentadecanoyl-sn-glycerol 3-phosphate (12-methyl-tetradecanoyl, anteiso-C15) + Coenzyme A | cytosol | 2.3.1.15 | B772_RS0108665 | -
anteisopentadecanoyl-1-acylglycerol-3-phosphate O-acyltransferase | 1-anteisopentadecanoyl-sn-glycerol 3-phosphate (12-methyl-tetradecanoyl, anteiso-C15) + fa4coa,Anteiso-C15:0 CoA Anteisopentadecanoyl-CoA => Coenzyme A + proton + 1,2-dianteisopentadecanoyl-sn-glycerol 3-phosphate (12-methyl-tetradecanoyl, anteiso-C15) | cytosol | 2.3.1.51 | B772_RS0119025 or B772_RS0105605 | -
anteisopentadecanoyl-phosphatidate cytidylyltransferase | CTP + proton + 1,2-dianteisopentadecanoyl-sn-glycerol 3-phosphate (12-methyl-tetradecanoyl, anteiso-C15) => CDP-1,2-dianteisopentadecanoylglycerol (12-methyl-tetradecanoyl, anteiso-C15) + Diphosphate | cytosol | 2.7.7.41 | B772_RS0114180 | -
anteisopentadecanoyl-CDPdiacylglycerolsn-glycerol-3-phosphate 3-phosphatidyltransferase | CDP-1,2-dianteisopentadecanoylglycerol (12-methyl-tetradecanoyl, anteiso-C15) + Glycerol 3-phosphate => CMP + proton + Phosphatidylglycerophosphate (12-methyl-tetradecanoyl, anteiso-C15) | cytosol | 2.7.8.5 | B772_RS0111905 | -
anteisopentadecanoyl-Phosphatidylglycerophosphate phosphohydrolase | Water + Phosphatidylglycerophosphate (12-methyl-tetradecanoyl, anteiso-C15) => Phosphatidylglycerol (12-methyl-tetradecanoyl, anteiso-C15) + hydrogenphosphate | cytosol | 3.1.3.27 | B772_RS0109350 | -
anteisopentadecanoyl-CDPdiacylglycerol-serine O-phosphatidyltransferase | CDP-1,2-dianteisopentadecanoylglycerol (12-methyl-tetradecanoyl, anteiso-C15) + L-serine => CMP + proton + Phosphatidylserine (12-methyl-tetradecanoyl, anteiso-C15) | cytosol | 2.7.8.8 | B772_RS0106690 | -
anteisopentadecanoyl-phosphatidylserine decarboxylase | proton + Phosphatidylserine (12-methyl-tetradecanoyl, anteiso-C15) => Carbon dioxide + Phosphatidylethanolamine (12-methyl-tetradecanoyl, anteiso-C15) | cytosol | 4.1.1.65 | B772_RS0109280 | -
anteisoheptadecanoyl-glycerol-3-phosphate O-acyltransferase | fa12coa,Anteiso-C17:0 CoA Anteisoheptadecanoyl-CoA + Glycerol 3-phosphate => 1-anteisoheptadecanoyl-sn-glycerol 3-phosphate (14-methyl-hexadecanoyl, anteiso-C17) + Coenzyme A | cytosol | 2.3.1.15 | B772_RS0108665 | -
anteisoheptadecanoyl-1-acylglycerol-3-phosphate O-acyltransferase | 1-anteisoheptadecanoyl-sn-glycerol 3-phosphate (14-methyl-hexadecanoyl, anteiso-C17) + fa12coa,Anteiso-C17:0 CoA Anteisoheptadecanoyl-CoA => Coenzyme A + 1,2-dianteisoheptadecanoyl-sn-glycerol 3-phosphate (14-methyl-hexadecanoyl, anteiso-C17) | cytosol | 2.3.1.51 | B772_RS0105605 or B772_RS0119025 | -
anteisoheptadecanoyl-phosphatidate cytidylyltransferase | CTP + proton + 1,2-dianteisoheptadecanoyl-sn-glycerol 3-phosphate (14-methyl-hexadecanoyl, anteiso-C17) => CDP-1,2-dianteisoheptadecanoylglycerol (14-methyl-hexadecanoyl, anteiso-C17) + Diphosphate | cytosol | 2.7.7.41 | B772_RS0114180 | -
anteisoheptadecanoyl-CDPdiacylglycerolsn-glycerol-3-phosphate 3-phosphatidyltransferase | CDP-1,2-dianteisoheptadecanoylglycerol (14-methyl-hexadecanoyl, anteiso-C17) + Glycerol 3-phosphate => CMP + proton + Phosphatidylglycerophosphate (14-methyl-hexadecanoyl, anteiso-C17) | cytosol | 2.7.8.5 | B772_RS0111905 | -
anteisoheptadecanoyl-Phosphatidylglycerophosphate phosphohydrolase | Water + Phosphatidylglycerophosphate (14-methyl-hexadecanoyl, anteiso-C17) => Phosphatidylglycerol (14-methyl-hexadecanoyl, anteiso-C17) + hydrogenphosphate | cytosol | 3.1.3.27 | B772_RS0109350 | -
anteisoheptadecanoyl-CDPdiacylglycerol-serine O-phosphatidyltransferase | CDP-1,2-dianteisoheptadecanoylglycerol (14-methyl-hexadecanoyl, anteiso-C17) + L-serine => CMP + proton + Phosphatidylserine (14-methyl-hexadecanoyl, anteiso-C17) | cytosol | 2.7.8.8 | B772_RS0106690 | -
anteisoheptadecanoyl-phosphatidylserine decarboxylase | proton + Phosphatidylserine (14-methyl-hexadecanoyl, anteiso-C17) => Carbon dioxide + Phosphatidylethanolamine (14-methyl-hexadecanoyl, anteiso-C17) | cytosol | 4.1.1.65 | B772_RS0109280 | -
isotetradecanoyl-glycerol-3-phosphate O-acyltransferase | Glycerol 3-phosphate + proton + fa1coa,Iso-C14:0 CoA Isotetradecanoyl-CoA => 1-isotetradecanoyl-sn-glycerol 3-phosphate (12-methyl-tridecanoyl, iso-C14) + Coenzyme A | cytosol | 2.3.1.15 | B772_RS0108665 | -
isotetradecanoyl-1-acylglycerol-3-phosphate O-acyltransferase | 1-isotetradecanoyl-sn-glycerol 3-phosphate (12-methyl-tridecanoyl, iso-C14) + fa1coa,Iso-C14:0 CoA Isotetradecanoyl-CoA => Coenzyme A + proton + 1,2-diisotetradecanoyl-sn-glycerol 3-phosphate (12-methyl-tridecanoyl, iso-C14) | cytosol | 2.3.1.51 | B772_RS0105605 or B772_RS0119025 | -

Subsystem: Glycerophospholipid metabolism